28131.7 (emmamglass/Bacterial_Pathogens_GENRE_Database): Terpenoid backbone biosynthesis
Organism: Prevotella intermedia
11 reactions and 9 genes.
The model file names no subsystems; reactions are grouped by the subsystem or pathway that their identifiers have in BiGG, VMH, KEGG or MetaCyc, so a group may be only a fragment of its pathway.
The model names genes by KEGG entries, such as pit:PIN17_A0148. These are probably homologs, not this organism's own genes.

reaction | equation | compartment | EC | gene rule | PMID
1-Deoxy-D-xylulose-5-phosphate isomeroreductase | NADP + 2-C-methyl-D-erythritol4-phosphate <=> NADPH + 1-deoxy-D-xylulose5-phosphate + H+ | cytosol | 1.1.1.267 | pit:PIN17_A0148 | -
(E)-4-hydroxy-3-methylbut-2-en-1-yl-diphosphate:oxidized ferredoxin | 2-C-methyl-D-erythritol2-4-cyclodiphosphate + 2 H+ + 2 Reducedferredoxin <=> H2O + 1-Hydroxy-2-methyl-2-butenyl 4-diphosphate + 2 Oxidizedferredoxin | cytosol | 1.17.7.1 | pit:PIN17_A0569 | -
(E)-4-hydroxy-3-methylbut-2-en-1-yl diphosphate reductase | 1-Hydroxy-2-methyl-2-butenyl 4-diphosphate + NADH + H+ => DMAPP + H2O + NAD | cytosol | 1.17.1.2 | piv:NCTC13079_00754 or pit:PIN17_A1862 | -
(2E,6E)-farnesyl diphosphate synthetase | Isopentenyldiphosphate + DMAPP => PPi + H+ + Geranyldiphosphate | cytosol | 2.5.1.1 | pit:PIN17_0225 | -
(2E,6E)-farnesyl diphosphate synthase | Geranyldiphosphate + Isopentenyldiphosphate => PPi + H+ + Farnesyldiphosphate | cytosol | 2.5.1.10 | pit:PIN17_0225 | -
(2E,6E)-Farnesyl-Diphosphate:Isopentenyl-Diphosphate Farnesyltranstransferase (Adding 5 Isopentenyl Units) | 5 Isopentenyldiphosphate + Farnesyldiphosphate => Farnesylfarnesylgeraniol + 5 PPi + 5 H+ | cytosol | 2.5.1.90 | pit:PIN17_A0529 | -
Trans,Trans-Farnesyl-Diphosphate:Isopentenyl-Diphosphate Farnesyltranstransferase | Isopentenyldiphosphate + Farnesyldiphosphate => Geranylgeranyl diphosphate + PPi + H+ | cytosol | 2.5.1.29 | pit:PIN17_0225 | -
(E)-4-hydroxy-3-methylbut-2-en-1-yl diphosphate reductase | NADPH + H+ + 1-Hydroxy-2-methyl-2-butenyl 4-diphosphate => H2O + NADP + Isopentenyldiphosphate | cytosol | 1.17.1.2 | piv:NCTC13079_00754 or pit:PIN17_A1862 | -
Di-Trans,Poly-Cis-Decaprenyl-Diphosphate:Isopentenyl-Diphosphate | trans,trans,cis-Geranylgeranyl diphosphate + 7 Isopentenyldiphosphate => 7 PPi + 7 H+ + Bactoprenyl diphosphate | cytosol | 2.5.1.31 | pit:PIN17_A0683 | -
2-C-methyl-D-erythritol 2,4-cyclodiphosphate synthase | CMP + 2-C-methyl-D-erythritol2-4-cyclodiphosphate => 2-phospho-4--cytidine5-diphospho-2-C-methyl-D-erythritol | cytosol | 4.6.1.12 | pit:PIN17_A0159 | -
Cdp-Me Kinase | ATP + 4--cytidine5-diphospho-2-C-methyl-D-erythritol <=> ADP + H+ + 2-phospho-4--cytidine5-diphospho-2-C-methyl-D-erythritol | cytosol | 2.7.1.148 | pit:PIN17_0255 | -

Genes: pit:PIN17_A0148, pit:PIN17_A0529, piv:NCTC13079_00754, pit:PIN17_A1862, pit:PIN17_A0683, pit:PIN17_A0569, pit:PIN17_0225, pit:PIN17_A0159, pit:PIN17_0255